Generated by homology with MetaCyc database (JunGeng/Microbiota-D3): formaldehyde assimilation III (dihydroxyacetone cycle)
Organism: Amedibacillus dolichus DSM 3991
8 reactions and 7 genes.

reaction | equation | compartment | EC | gene rule | PMID
F16ALDOLASE-RXN: fructose-bisphosphate aldolase;fructose-1,6-bisphosphate aldolase;D-fructose-1,6-bisphosphate D-glyceraldehyde-3-phosphate-lyase (glycerone-phosphate-forming);fructose bisphosphate aldolase;D-fructose 1,6-bisphosphate aldolase | beta-D-fructose 1,6-bisphosphate ⇌ glycerone phosphate + D-glyceraldehyde 3-phosphate | system | 4.1.2.13 | fba [WP_004798360.1] | -
TRIOSEPISOMERIZATION-RXN: triose phosphate isomerase;D-glyceraldehyde-3-phosphate aldose-ketose-isomerase;triosephosphate isomerase;triose-phosphate isomerase | D-glyceraldehyde 3-phosphate ⇌ glycerone phosphate | system | 5.3.1.1 | tpiA [WP_004800747.1] | -
GAPOXNPHOSPHN-RXN: glyceraldehyde-3-phosphate dehydrogenase;NAD-dependent glyceraldehyde-3-phosphate dehydrogenase;NAD+-dependent glyceraldehyde-3-phosphate dehydrogenase;glyceraldehyde 3-phosphate dehydrogenase | D-glyceraldehyde 3-phosphate + NAD+ + phosphate ⇌ 3-phospho-D-glyceroyl-phosphate + NADH + H+ | system | 1.2.1.12 | gap [WP_004800920.1] | -
PHOSGLYPHOS-RXN: phosphoglycerate kinase;3-phosphoglycerate kinase | ATP + 3-phospho-D-glycerate ⇌ ADP + 3-phospho-D-glyceroyl-phosphate | system | 2.7.2.3 | EUBDOL_RS09580 [WP_004800748.1] | -
2TRANSKETO-RXN: transketolase;D-fructose 6-phosphate:D-glyceraldehyde-3-phosphate glycolaldehydetransferase | D-erythrose 4-phosphate + D-xylulose 5-phosphate ⇌ beta-D-fructofuranose 6-phosphate + D-glyceraldehyde 3-phosphate | system | 2.2.1.1 | WP_004797741.1 | -
1TRANSKETO-RXN: transketolase;sedoheptulose-7-phosphate:D-glyceraldehyde-3-phosphate glycoaldehyde transferase | Sedoheptulose7-phosphate + D-glyceraldehyde 3-phosphate ⇌ ribose-5-phosphate + D-xylulose 5-phosphate | system | 2.2.1.1 | WP_004797741.1 | -
RIB5PISOM-RXN: ribose-5-phosphate isomerase;ribose-5-phosphate isomerase A;ribose 5-phosphate isomerase | ribose-5-phosphate ⇌ D-ribulose 5-phosphate | system | 5.3.1.6 | rpiB [WP_040463072.1] | -
RIBULP3EPIM-RXN: ribulose-phosphate 3-epimerase;ribulose phosphate 3-epimerase;pentose-5-phosphate 3-epimerase | D-ribulose 5-phosphate ⇌ D-xylulose 5-phosphate | system | 5.1.3.1 | rpe [WP_004799857.1] | -

Genes: gap, fba, WP_004797741.1, rpe, rpiB, tpiA, EUBDOL_RS09580